# Naphthalene degradation - Escherichia coli DH1
KEGG pathway edh00626
Organism: Escherichia coli DH1 (Prokaryotes > Bacteria > Enterobacteria > Escherichia)
Genes are placed on KEGG's reference pathway by orthology. The organism may not use every step.
Class: Metabolism > Xenobiotics biodegradation and metabolism

Reactions
* 1-Hydroxymethylnaphthalene => 1-Naphthaldehyde. 1-Hydroxymethylnaphthalene + NAD+ <=> 1-Naphthaldehyde + NADH + H+ (R06917, EC 1.1.1.1). Catalysed by S-(hydroxymethyl)glutathione dehydrogenase / alcohol dehydrogenase: EcDH1_3250; acetaldehyde dehydrogenase / alcohol dehydrogenase: EcDH1_2409; alcohol dehydrogenase, propanol-preferring: EcDH1_2169; alcohol dehydrogenase: EcDH1_0119.
* (2-Naphthyl)methanol => 2-Naphthaldehyde. (2-Naphthyl)methanol + NAD+ <=> 2-Naphthaldehyde + NADH + H+ (R06927, EC 1.1.1.1). Catalysed by S-(hydroxymethyl)glutathione dehydrogenase / alcohol dehydrogenase: EcDH1_3250; acetaldehyde dehydrogenase / alcohol dehydrogenase: EcDH1_2409; alcohol dehydrogenase, propanol-preferring: EcDH1_2169; alcohol dehydrogenase: EcDH1_0119.
